AGORA2 Aeromonas hydrophila 116: Methionine and cysteine metabolism
Organism: Aeromonas hydrophila 116
24 reactions and 26 genes.

1. O-acetylhomoserine (thiol)-lyase, EC 2.5.1.49
   O-Acetyl-L-homoserine + Hydrogen sulfide -> Acetate + H+ + L-homocysteine  (cytosol)
   Genes: 1268075.3.1077.peg or 1268075.3.2346.peg

2. O-Acetyl-L-homoserine acetate-lyase, EC 2.5.1.49
   O-Acetyl-L-homoserine + Reduced thioredoxin + thiosulfate(2-) <-> Acetate + H+ + L-homocysteine + Sulfite + Oxidized thioredoxin  (cytosol)
   Genes: F877_RS0105460 or F877_RS0111925

3. cysteine synthase (Thiosulfate), EC 2.5.1.47
   O-Acetyl-L-serine + Reduced thioredoxin + thiosulfate(2-) <-> Acetate + L-cysteine + H+ + Sulfite + Oxidized thioredoxin  (cytosol)
   Genes: F877_RS0109130 or F877_RS0116710

4. O-Acetyl-L-homoserine succinate-lyase (adding cysteine), EC 2.5.1.48
   O-Acetyl-L-homoserine + L-cysteine -> Acetate + L-cystathionine + H+  (cytosol)
   Genes: 1268075.3.2000.peg

5. cystathionine b-lyase, EC 4.4.1.8
   L-cystathionine + H2O -> L-homocysteine + Ammonium + Pyruvate  (cytosol)
   Genes: 1268075.3.4196_18.peg

6. Adenosylhomocysteinase, EC 3.3.1.1
   S-Adenosyl-L-homocysteine + H2O <-> Adenosine + L-homocysteine  (cytosol)
   Genes: F877_RS0116180

7. Cystathionine Beta-Synthase, EC 4.2.1.22
   L-homocysteine + L-serine -> L-cystathionine + H2O  (cytosol)
   Genes: 1268075.3.1797_5.peg or 1268075.3.3293_5.peg

8. O-succinylhomoserine lyase reversible, EC 4.2.99.9
   L-cysteine + O-Succinyl-L-homoserine <-> L-cystathionine + H+ + Succinate  (cytosol)
   Genes: F877_RS0110145

9. homocysteine S-methyltransferase, EC 2.1.1.10
   S-Adenosyl-L-methionine + L-homocysteine -> S-Adenosyl-L-homocysteine + H+ + L-methionine  (cytosol)
   Genes: 1268075.3.2540.peg

10. Methyltransferase, EC 2.1.1.-
   5 Methyltetrahydropteroyltri L glutamate + S-Adenosyl-L-homocysteine + H+ <-> S-Adenosyl-L-methionine + Tetrahydropteroyltri L glutamate  (cytosol)
   Genes: F877_RS0111810

11. S-adenosylhomocysteine nucleosidase reversible, EC 3.2.2.9
   S-Adenosyl-L-homocysteine + H2O <-> Adenine + S-Ribosyl-L-homocysteine  (cytosol)
   Genes: F877_RS0115535 and F877_RS0115535

12. S-ribosylhomocysteine cleavage enzyme, EC 4.4.1.21
   S-Ribosyl-L-homocysteine -> 4,5-dihydroxy-2,3-pentanedione + L-homocysteine  (cytosol)
   Genes: F877_RS0101500

13. Homocysteine Methyltransferase, EC 2.1.1.10
   L-homocysteine + S-Methyl-L-methionine -> H+ + 2 L-methionine  (cytosol)
   Genes: F877_RS0112915

14. Methionine Adenosyltransferase, EC 2.5.1.6
   ATP + H2O + L-methionine -> S-Adenosyl-L-methionine + phosphate + Diphosphate  (cytosol)
   Genes: F877_RS0108675

15. L-methionine-S-oxide reductase, reversible, EC 1.8.4.13, 1.8.4.14
   L-Methionine Sulfoxide + Reduced thioredoxin <-> H2O + L-methionine + Oxidized thioredoxin  (cytosol)
   Genes: F877_RS0103185

16. Methionine Synthase, EC 2.1.1.13
   5-Methyltetrahydrofolate + L-homocysteine -> H+ + L-methionine + 5,6,7,8-Tetrahydrofolate  (cytosol)
   Genes: 1268075.3.1153.peg

17. 5 methyltetrahydropteroyltriglutamate homocysteine S methyltransferase, EC 2.1.1.14
   5 Methyltetrahydropteroyltri L glutamate + L-homocysteine -> L-methionine + Tetrahydropteroyltri L glutamate  (cytosol)
   Genes: 1268075.3.2322_18.peg

18. homoserine O-succinyltransferase, EC 2.3.1.46
   L-homoserine + Succinyl-CoA -> CoA + O-Succinyl-L-homoserine  (cytosol)
   Genes: 1268075.3.1095.peg

19. O-succinylhomoserine lyase (H2S), irreversible, EC 4.2.99.9
   Hydrogen sulfide + O-Succinyl-L-homoserine -> H+ + L-homocysteine + Succinate  (cytosol)
   Genes: F877_RS0105460

20. O-succinylhomoserine lyase (elimination)
   H2O + O-Succinyl-L-homoserine -> 2-Oxobutanoate + H+ + Ammonium + Succinate  (cytosol)
   Genes: F877_RS0110145

21. RE3009C
   Phosphoadenosine phosphosulfate + Reduced thioredoxin -> 2 H+ + adenosine 3,5-bismonophosphate(4-) + Sulfite + Oxidized thioredoxin  (cytosol)
   Genes: unknown gene and F877_RS0121695

22. Serine acetyltransferase (EC 2.3.1.30)
   Acetyl-CoA + L-serine -> O-Acetyl-L-serine + CoA  (cytosol)
   Genes: 1268075.3.3960_1.peg

23. cysteine synthase, EC 2.5.1.47
   O-Acetyl-L-serine + Hydrogen sulfide -> Acetate + L-cysteine + H+  (cytosol)
   Genes: 1268075.3.1797_5.peg or 1268075.3.3293_5.peg

24. L-Serine Ammonia-Lyase Ec:4.3.1.17
   L-serine -> Ammonium + Pyruvate  (cytosol)
   Genes: (F877_RS0104175 or F877_RS0104170) and (F877_RS0104175 or F877_RS0104170)

Genes: F877_RS0111810, F877_RS0116180, F877_RS0115535, 1268075.3.1077.peg, 1268075.3.2346.peg, F877_RS0105460, F877_RS0111925, 1268075.3.1797_5.peg, 1268075.3.3293_5.peg, F877_RS0109130, F877_RS0116710, 1268075.3.4196_18.peg, 1268075.3.2540.peg, F877_RS0112915, 1268075.3.1095.peg, F877_RS0108675, 1268075.3.2000.peg, 1268075.3.1153.peg, F877_RS0103185, 1268075.3.2322_18.peg, F877_RS0121695, F877_RS0101500, 1268075.3.3960_1.peg, F877_RS0110145, F877_RS0104175, F877_RS0104170